Methane metabolism in Lactococcus lactis subsp. cremoris A76
Subsystem of Path2Models BMID000000142711, a genome-scale metabolic model of Lactococcus lactis subsp. cremoris A76. It holds 16 reactions and 25 genes.
The model assigns no subsystems; reactions are grouped by the KEGG pathway of their KEGG reaction, so a group may be only a fragment of its pathway. Arrows are two-way because the pipeline did not curate directions.

1. D-fructose-1,6-bisphosphate D-glyceraldehyde-3-phosphate-lyase (glycerone-phosphate-forming) (MNXR2184_i), EC 4.1.2.13
   D-fructofuranose 1,6-bisphosphate(4-) <=> D-glyceraldehyde 3-phosphate + glycerone phosphate  (intracellular)
   Genes: llh_10990

2. ATP:glycerone phosphotransferase (MNXR1537_i), EC 2.7.1.29
   H(+) + ADP + glycerone phosphate <=> ATP + glycerone  (intracellular)
   Genes: llh_1460 or llh_1470 or llh_1475

3. ATP:D-fructose-6-phosphate 1-phosphotransferase (MNXR39694_i), EC 2.7.1.11
   H(+) + D-fructofuranose 1,6-bisphosphate(4-) + ADP <=> ATP + beta-D-fructofuranose 6-phosphate(2-)  (intracellular)
   Genes: llh_7320 or llh_1515

4. D-Fructose-1,6-bisphosphate 1-phosphohydrolase (MNXR39683_i), EC 3.1.3.11
   H2O + D-fructofuranose 1,6-bisphosphate(4-) <=> beta-D-fructofuranose 6-phosphate(2-) + phosphate  (intracellular)
   Genes: llh_1515 or llh_7320

5. 3-Phosphoserine:2-oxoglutarate aminotransferase (MNXR32268_i), EC 2.6.1.52
   2-oxoglutarate + O-phospho-L-serine <=> 3-phospho-hydroxypyruvate + L-glutamate  (intracellular)
   Genes: llh_10020

6. 3-Phospho-D-glycerate:NAD+ 2-oxidoreductase (MNXR4184_i), EC 1.1.1.95
   H(+) + NADH(2-) + 3-phospho-hydroxypyruvate <=> 3-phospho-D-glycerate + NAD(+)  (intracellular)
   Genes: llh_10015

7. 2-Phospho-D-glycerate 2,3-phosphomutase (MNXR4195_i), EC 5.4.2.1, 5.4.2.4
   3-phospho-D-glycerate <=> 2-phospho-D-glycerate  (intracellular)
   Genes: llh_1975 or llh_3745 or llh_3905 or llh_7880

8. 2-phospho-D-glycerate hydro-lyase (phosphoenolpyruvate-forming) (MNXR1898_i), EC 4.2.1.11
   H2O + phosphoenolpyruvate <=> 2-phospho-D-glycerate  (intracellular)
   Genes: llh_9770

9. O-phospho-L-serine phosphohydrolase (MNXR4486_i), EC 3.1.3.2, 3.1.3.26, 3.1.3.3, 3.1.3.8
   H2O + O-phospho-L-serine <=> L-serine + phosphate  (intracellular)
   Genes: llh_10010

10. 5,10-Methylenetetrahydrofolate:glycine hydroxymethyltransferase (MNXR2619_i), EC 2.1.2.1
   (6R)-5,10-methylenetetrahydrofolate + H2O + glycine <=> L-serine + (6S)-5,6,7,8-tetrahydrofolate  (intracellular)
   Genes: llh_10030

11. 5,10-methylenetetrahydromethanopterin:glycine hydroxymethyltransferase (MNXR18595_i), EC 2.1.2.-, 2.1.2.1
   H2O + glycine + 5,10-methylenetetrahydromethanopterin(3-) <=> L-serine + 5,6,7,8-tetrahydromethanopterin(3-)  (intracellular)
   Genes: llh_10030

12. L-Serine:glyoxylate aminotransferase (MNXR5465_i), EC 2.6.1.45
   L-serine + glyoxylate <=> glycine + 3-hydroxypyruvate  (intracellular)
   Genes: llh_10030

13. acetyl-CoA:phosphate acetyltransferase (MNXR4502_i), EC 2.3.1.8
   CoA + acetyl phosphate(2-) <=> acetyl-CoA(4-) + phosphate  (intracellular)
   Genes: llh_4145

14. pyruvate:ferredoxin 2-oxidoreductase (CoA-acetylating) (MNXR56605_i), EC 1.2.7.-, 1.2.7.1
   H(+) + CO(2) + reduced ferredoxin + acetyl-CoA(4-) <=> CoA + oxidized ferredoxin + pyruvate  (intracellular)
   Genes: llh_0195 or llh_0200 or llh_0205 or llh_0210 or llh_9665 or llh_2480

15. ATP:pyruvate,water phosphotransferase (MNXR4414_i), EC 2.7.9.2
   H2O + pyruvate + ATP <=> 2 H(+) + AMP + phosphoenolpyruvate + phosphate  (intracellular)
   Genes: llh_7315

16. ATP:acetate phosphotransferase (MNXR390_i), EC 2.7.2.1, 2.7.2.15
   acetyl phosphate(2-) + ADP <=> acetate + ATP  (intracellular)
   Genes: llh_11615 or llh_11620

Genes: llh_10990, llh_9770, llh_1975, llh_3745, llh_3905, llh_7880, llh_7320, llh_1515, llh_10015, llh_10020, llh_10010, llh_10030, llh_4145, llh_11615, llh_11620, llh_1460, llh_1470, llh_1475, llh_0195, llh_0200, llh_0205, llh_0210, llh_9665, llh_2480, llh_7315